One subsystem of EMBL GEMs Prevotella veroralis DSM 19559 JCM 6290, a genome-scale metabolic model of Prevotella veroralis DSM 19559 JCM 6290: 32 reactions and 7 genes.
The model file names no subsystems; reactions are grouped by the subsystem or pathway that their identifiers have in BiGG, VMH, KEGG or MetaCyc, so a group may be only a fragment of its pathway.

- 3-Oxooctadecanoyl-CoA + CoA <-> Acetyl-CoA + Palmitoyl-CoA (n-C16:0CoA) in the cytosol. Acetyl-CoA acyltransferase (hexadecanoyl-CoA), (r), no gene assigned.
- Acetyl-CoA + Butanoyl-CoA <-> 3-Oxohexanoyl-CoA + CoA in the cytosol. Acetyl-CoA C-acyltransferase (butanoyl-CoA) (r) (EC 2.3.1.9), no gene assigned.
- 3-Oxohexanoyl-CoA + H+ + NADH <-> (S)-3-Hydroxyhexanoyl-CoA + NAD+ in the cytosol. 3-hydroxyacyl-CoA dehydrogenase (3-oxohexanoyl-CoA) (EC 1.1.1.35), no gene assigned.
- (S)-3-Hydroxyhexanoyl-CoA <-> H2O + Trans-Hex-2-enoyl-CoA in the cytosol. 3-hydroxyacyl-CoA dehydratase (3-hydroxyhexanoyl-CoA) (EC 4.2.1.74), no gene assigned.
- FAD + Hexanoyl-CoA (n-C6:0CoA) <-> FADH2 + Trans-Hex-2-enoyl-CoA in the cytosol. Acyl-CoA dehydrogenase (hexanoyl-CoA) (EC 1.3.99.3), encoded by WP_018910560.1.
- Acetyl-CoA + Hexanoyl-CoA (n-C6:0CoA) <-> 3-Oxooctanoyl-CoA + CoA in the cytosol. Acetyl-CoA C-acyltransferase (hexanoyl-CoA) (r) (EC 2.3.1.9), no gene assigned.
- 3-Oxooctanoyl-CoA + H+ + NADH <-> (S)-3-Hydroxyoctanoyl-CoA + NAD+ in the cytosol. 3-hydroxyacyl-CoA dehydrogenase (3-oxooctanoyl-CoA) (EC 1.1.1.35), no gene assigned.
- (S)-3-Hydroxyoctanoyl-CoA <-> H2O + Trans-Oct-2-enoyl-CoA in the cytosol. 3-hydroxyacyl-CoA dehydratase (3-hydroxyoctanoyl-CoA) (EC 4.2.1.74), no gene assigned.
- FAD + Octanoyl-CoA (n-C8:0CoA) <-> FADH2 + Trans-Oct-2-enoyl-CoA in the cytosol. Acyl-CoA dehydrogenase (octanoyl-CoA) (EC 1.3.99.3), encoded by WP_018910560.1.
- Acetyl-CoA + Dodecanoyl-CoA (n-C12:0CoA) <-> 3-Oxotetradecanoyl-CoA + CoA in the cytosol. Acetyl-CoA C-acyltransferase (dodecanoyl-CoA) (r) (EC 2.3.1.9), no gene assigned.
- 3-Oxotetradecanoyl-CoA + H+ + NADH <-> (S)-3-Hydroxytetradecanoyl-CoA + NAD+ in the cytosol. 3-hydroxyacyl-CoA dehydrogenase (3-oxotetradecanoyl-CoA) (EC 1.1.1.35), no gene assigned.
- (S)-3-Hydroxytetradecanoyl-CoA <-> H2O + Trans-Tetradec-2-enoyl-CoA in the cytosol. 3-hydroxyacyl-CoA dehydratase (3-hydroxytetradecanoyl-CoA) (EC 4.2.1.74), no gene assigned.
- FAD + Tetradecanoyl-CoA (n-C14:0CoA) <-> FADH2 + Trans-Tetradec-2-enoyl-CoA in the cytosol. Acyl-CoA dehydrogenase (tetradecanoyl-CoA) (EC 1.3.99.3), encoded by WP_018910560.1.
- Acetyl-CoA + ATP + Bicarbonate -> ADP + H+ + Malonyl-CoA + Phosphate in the cytosol. Acetyl-CoA carboxylase (EC 6.4.1.2), no gene assigned.
- Acyl carrier protein + Malonyl-CoA <-> CoA + Malonyl-[acyl-carrier protein] in the cytosol. Malonyl-CoA-ACP transacylase (EC 2.3.1.86), encoded by WP_004383256.1 or (WP_004383083.1 and WP_004383256.1).
- Acetyl-ACP + H+ + Malonyl-[acyl-carrier protein] -> Acyl carrier protein + Acetoacetyl-ACP + CO2 in the cytosol. Beta-ketoacyl-ACP synthase (EC 2.3.1.86), encoded by WP_004382258.1 or WP_018910887.1.
- Acyl carrier protein + Acetyl-CoA <-> Acetyl-ACP + CoA in the cytosol. Acetyl-CoA ACP transacylase (EC 2.3.1.86), encoded by WP_004382258.1 or WP_018910887.1 or (WP_004383083.1 and WP_018910189.1).
- Acetyl-CoA + H+ + Malonyl-[acyl-carrier protein] -> Acetoacetyl-ACP + CO2 + CoA in the cytosol. Beta-ketoacyl-ACP synthase (2) (EC 2.3.1.180), encoded by WP_004382258.1 or WP_018910189.1 or WP_018910887.1.
- H+ + Malonyl-[acyl-carrier protein] -> Acetyl-ACP + CO2 in the cytosol. Malonyl-ACP decarboxylase (EC 4.1.1.87), encoded by WP_004382258.1 or WP_018910887.1.
- FAD + Palmitoyl-CoA (n-C16:0CoA) <-> FADH2 + Trans-Hexadec-2-enoyl-CoA in the cytosol. Acyl-CoA dehydrogenase (hexadecanoyl-CoA) (EC 1.3.99.3), encoded by WP_018910560.1.
- Hexadecenoyl-CoA (n-C16:1CoA) <-> Trans-Hexadec-2-enoyl-CoA in the cytosol. 3-cis-2-trans-enoyl-CoA isomerase (EC 5.3.3.8), no gene assigned.
- Butanoyl-CoA + FAD <-> Crotonoyl-CoA + FADH2 in the cytosol. Acyl-CoA dehydrogenase (butanoyl-CoA) (EC 1.3.99.3), encoded by WP_018910560.1.
- Decanoyl-CoA (n-C10:0CoA) + FAD <-> Trans-Dec-2-enoyl-CoA + FADH2 in the cytosol. Acyl-CoA dehydrogenase (decanoyl-CoA) (EC 1.3.99.3), encoded by WP_018910560.1.
- Dodecanoyl-CoA (n-C12:0CoA) + FAD -> Trans-Dodec-2-enoyl-CoA + FADH2 in the cytosol. Acyl-CoA dehydrogenase (dodecanoyl-CoA) (EC 1.3.99.3), encoded by WP_018910560.1.
- (S)-3-Hydroxydodecanoyl-CoA <-> Trans-Dodec-2-enoyl-CoA + H2O in the cytosol. 3-hydroxyacyl-CoA dehydratase (3-hydroxydodecanoyl-CoA) (EC 4.2.1.74), no gene assigned.
- FAD + Stearoyl-CoA (n-C18:0CoA) <-> FADH2 + Trans-Octadec-2-enoyl-CoA in the cytosol. Acyl-CoA dehydrogenase (octadecanoyl-CoA), encoded by WP_018910560.1.
- Octadecenoyl-CoA (n-C18:1CoA) <-> Trans-Octadec-2-enoyl-CoA in the cytosol. 3-cis-2-trans-enoyl-CoA isomerase (EC 5.3.3.8), no gene assigned.
- (S)-3-Hydroxyoctadecanoyl-CoA <-> H2O + Trans-Octadec-2-enoyl-CoA in the cytosol. 3-hydroxyacyl-CoA dehydratase (3-hydroxyoctadecanoyl-CoA) (EC 4.2.1.134), no gene assigned.
- 3-Oxododecanoyl-CoA + H+ + NADH <-> (S)-3-Hydroxydodecanoyl-CoA + NAD+ in the cytosol. 3-hydroxyacyl-CoA dehydrogenase (3-oxododecanoyl-CoA) (EC 1.1.1.35), no gene assigned.
- 3-Oxooctadecanoyl-CoA + H+ + NADH <-> (S)-3-Hydroxyoctadecanoyl-CoA + NAD+ in the cytosol. 3-hydroxyacyl-CoA dehydrogenase (3-oxooctadecanoyl-CoA), peroxisomal (EC 1.1.1.35), no gene assigned.
- H2O + 0.02 CDPdiacylglycerol (E coli) -> CMP + 2 H+ + 0.02 Phosphatidate (E.coli) in the cytosol. CDP-Diacylglycerol pyrophostatase (Ecoli), no gene assigned.
- CTP + H+ + 0.02 Phosphatidate (E.coli) <-> Diphosphate + 0.02 CDPdiacylglycerol (E coli) in the cytosol. CDP-Diacylglycerol synthetase (Ecoli), encoded by WP_018910594.1.

Subsystem: Membrane Lipid Metabolism